One subsystem of TBE6-bin-05_model_KBase_model (celawson87/reverseEcology), a genome-scale metabolic model of an organism or community that the file does not name: 15 reactions and 13 genes.
The model file names no subsystems; reactions are grouped by the subsystem or pathway that their identifiers have in BiGG, VMH, KEGG or MetaCyc, so a group may be only a fragment of its pathway.

reaction | equation | compartment | EC | gene rule | PMID
CDPglucose 4,6-hydro-lyase | CDP-glucose → H2O + CDP-4-dehydro-6-deoxy-D-glucose | cytosol_0 | 4.2.1.45 | TBE6-bin-05.genome.CDS.1735 | -
ATP:L-arabinose 1-phosphotransferase | ATP + L-Arabinose ⇌ ADP + H+ + beta-L-Arabinose 1-phosphate | cytosol_0 | 2.7.1.46 | TBE6-bin-05.genome.CDS.2051 | -
CDP-3,6-dideoxy-D-glucose 2-epimerase | CDPparatose ⇌ CDPtyvelose | cytosol_0 | 5.1.3.10 | TBE6-bin-05.genome.CDS.2678 | -
N-Acetyl-D-glucosamine-6-phosphate amidohydrolase | H2O + N-Acetyl-D-glucosamine 6-phosphate ⇌ Acetate + D-Glucosamine phosphate | cytosol_0 | 3.5.1.25 | TBE6-bin-05.genome.CDS.2061 | -
D glucosamine 6 phosphate aminohydrolase ketol isomerizing | H2O + D-Glucosamine phosphate → NH3 + D-fructose-6-phosphate | cytosol_0 | 3.5.99.6 | TBE6-bin-05.genome.CDS.2063 | -
D-Glucosamine 1-phosphate 1,6-phosphomutase | D-Glucosamine1-phosphate ⇌ D-Glucosamine phosphate | cytosol_0 | 5.4.2.10 | TBE6-bin-05.genome.CDS.2608 | -
UDP glucose 4 6 hydro lyase UDP 4 dehydro 6 deoxy D glucose forming | UDP-glucose ⇌ H2O + UDP-4-oxo-6-deoxy-D-glucose | cytosol_0 | 4.2.1.76 | TBE6-bin-05.genome.CDS.3003 | -
UDP-N-acetylmuramate:NADP+ oxidoreductase | NADP + UDP-MurNAc ⇌ NADPH + H+ + UDP-N-acetylglucosamine enolpyruvate | cytosol_0 | 1.1.1.158, 1.3.1.98 | TBE6-bin-05.genome.CDS.1999 | -
Phosphoenolpyruvate UDP N acetyl D glucosamine 1 carboxyvinyl transferase | UDP-N-acetylglucosamine + Phosphoenolpyruvate ⇌ Phosphate + UDP-N-acetylglucosamine enolpyruvate | cytosol_0 | 2.5.1.7 | TBE6-bin-05.genome.CDS.2476 | -
Acetyl-CoA:D-glucosamine-1-phosphate N-acetyltransferase | Acetyl-CoA + D-Glucosamine1-phosphate → CoA + H+ + N-Acetyl-D-glucosamine1-phosphate | cytosol_0 | 2.3.1.157 | (TBE6-bin-05.genome.CDS.2654) and (TBE6-bin-05.genome.CDS.2654) | -
UTP:N-acetyl-alpha-D-glucosamine-1-phosphate uridylyltransferase | UTP + N-Acetyl-D-glucosamine1-phosphate ⇌ PPi + UDP-N-acetylglucosamine | cytosol_0 | 2.7.7.23 | ((TBE6-bin-05.genome.CDS.2654) and (TBE6-bin-05.genome.CDS.2654)) or ((TBE6-bin-05.genome.CDS.1757)) | -
UDP-N-acetyl-D-glucosamine 2-epimerase | H2O + UDP-N-acetylglucosamine → UDP + N-Acetyl-D-mannosamine | cytosol_0 | 3.2.1.183, 5.1.3.14 | TBE6-bin-05.genome.CDS.2678 | -
phosphoenolpyruvate N acetyl D mannosamine C 1 carboxyvinyltransferase phosphate hydrolysing 2 carboxy 2 oxoethyl forming | H2O + Phosphoenolpyruvate + N-Acetyl-D-mannosamine → Phosphate + Neu5Ac | cytosol_0 | 2.5.1.56, 4.1.3.19 | TBE6-bin-05.genome.CDS.1731 | -
UDP-N-acetyl-D-glucosamine 4-epimerase | UDP-N-acetylglucosamine ⇌ UDP-N-acetyl-D-galactosamine | cytosol_0 | 5.1.3.2, 5.1.3.7 | TBE6-bin-05.genome.CDS.3055 | -
UDP-N-acetyl-D-glucosamine 2-epimerase | UDP-N-acetylglucosamine ⇌ UDP-N-acetyl-D-mannosamine | cytosol_0 | 5.1.3.14 | TBE6-bin-05.genome.CDS.2678 | -

Genes: TBE6-bin-05.genome.CDS.1735, TBE6-bin-05.genome.CDS.2051, TBE6-bin-05.genome.CDS.2678, TBE6-bin-05.genome.CDS.3055, TBE6-bin-05.genome.CDS.2061, TBE6-bin-05.genome.CDS.1731, TBE6-bin-05.genome.CDS.2063, TBE6-bin-05.genome.CDS.3003, TBE6-bin-05.genome.CDS.1999, TBE6-bin-05.genome.CDS.2476, TBE6-bin-05.genome.CDS.2654, TBE6-bin-05.genome.CDS.2608, TBE6-bin-05.genome.CDS.1757

Subsystem: Amino sugar and nucleotide sugar metabolism